Cardiolipin Biosynthesis CL(15:0/15:1(11Z)/18:1(9Z)/20:0) (PW011588)

Organism: Saccharomyces cerevisiae S288C
Source: YMDB

Proteins:
Probable 1-acyl-sn-glycerol-3-phosphate acyltransferase (SLC1, YDL052C, P33333); Glycerol-3-phosphate O-acyltransferase 1 (GPT1, YBL011W, P32784); Glycerol-3-phosphate O-acyltransferase 2 (GPT2, YKR067W, P36148); Lysophospholipid acyltransferase (ALE1, YOR175C, Q08548); CDP-diacylglycerol--glycerol-3-phosphate 3-phosphatidyltransferase (PGS1, YCL004W, P25578); Phosphatidate cytidylyltransferase (CDS1, YBR029C, P38221); Cardiolipin synthase (CRD1, YDL142C, Q07560); Lipase 5 (TGL5, YOR081C, Q12043); Lipase 4 (TGL4, YKR089C, P36165); Phosphatidylglycerophosphatase GEP4, mitochondrial (GEP4, YHR100C, P38812); Taz1p (N1NWI7); Cld1p (N1P9W4); Mitochondrial distribution and morphology protein 35 (MDM35, YKL053C-A, O60200); Mitochondrial distribution and morphology protein 10 (MDM10, YAL010C, P18409); Maintenance of mitochondrial morphology protein 1 (MMM1, YLL006W, P41800); Mitochondrial distribution and morphology protein 34 (MDM34, YGL219C, P53083); Phosphatidate cytidylyltransferase, mitochondrial (TAM41, YGR046W, P53230); Protein UPS1, mitochondrial (UPS1, YLR193C, Q05776); Lysophosphatidic acid:oleoyl-CoA acyltransferase 1 (LOA1, YPR139C, Q06508); Mitochondrial distribution and morphology protein 12 (MDM12, YOL009C, Q92328)

Metabolites:
Coenzyme A; Glycerol 3-phosphate; Pyrophosphate; LPA(16:0/0:0); Cytidine triphosphate; Palmityl-CoA; Dihydroxyacetone phosphate; Cytidine monophosphate; NADPH; NADP; hexadec-2-enoyl-CoA; palmitoyl-CoA; hydron; water; phosphate; PA(16:0/16:1(9Z)); CL(15:0/15:1(11Z)/18:1(9Z)/20:0); 1-MLCL(0:0/16:0/16:0/16:0); 2-MLCL(16:0/16:0/16:0/0:0); CDP-DG(15:0/15:1(11Z)); CDP-DG(18:1(9Z)/20:0); PA(15:0/15:1(11Z)); PGP(15:0/15:1(11Z)); PG(15:0/15:1(11Z)); Glycerone phosphate

Reactions of these enzymes among the pathway's metabolites:
1. PA(15:0/15:1(11Z)) + Hydrogen Ion + Cytidine triphosphate => Pyrophosphate + CDP-DG(15:0/15:1(11Z)); enzyme: Phosphatidate cytidylyltransferase (CDS1), Phosphatidate cytidylyltransferase, mitochondrial (TAM41)
2. CDP-DG(15:0/15:1(11Z)) + Glycerol 3-phosphate => PGP(15:0/15:1(11Z)) + Hydrogen Ion + Cytidine monophosphate; enzyme: CDP-diacylglycerol--glycerol-3-phosphate 3-phosphatidyltransferase (PGS1)
3. PGP(15:0/15:1(11Z)) + Water => Phosphate + PG(15:0/15:1(11Z)); enzyme: Phosphatidylglycerophosphatase GEP4, mitochondrial (GEP4)
4. PG(15:0/15:1(11Z)) + CDP-DG(18:1(9Z)/20:0) => Cytidine monophosphate + Hydrogen Ion + CL(15:0/15:1(11Z)/18:1(9Z)/20:0); enzyme: Cardiolipin synthase (CRD1)
5. CL(15:0/15:1(11Z)/18:1(9Z)/20:0) => 1-MLCL(0:0/16:0/16:0/16:0); enzyme: Cld1p (N1P9W4)
6. 2-MLCL(16:0/16:0/16:0/0:0) => CL(15:0/15:1(11Z)/18:1(9Z)/20:0); enzyme: Taz1p (N1NWI7)